# Carbon metabolism - Furfurilactobacillus rossiae
KEGG pathway lros01200
Organism: Furfurilactobacillus rossiae (Prokaryotes > Bacteria > Bacilli > Furfurilactobacillus)
The steps and any description are KEGG's general ones. This genome's genes are matched to them by orthology.
Only part of this genome's gene assignments is listed here.
Class: Pathway map

Carbon metabolism is the most basic aspect of life. This map presents an overall view of central carbon metabolism, where the number of carbons is shown for each compound denoted by a circle, excluding a cofactor (CoA, CoM, THF, or THMPT) that is replaced by an asterisk. The map contains carbon utilization pathways of glycolysis (map00010), pentose phosphate pathway (map00030), and citrate cycle (map00020), and six known carbon fixation pathways (map00710 and map00720) as well as some pathways of methane metabolism (map00680). The six carbon fixation pathways are: (1) reductive pentose phosphate cycle (Calvin cycle) in plants and cyanobacteria that perform oxygenic photosynthesis, (2) reductive citrate cycle in photosynthetic green sulfur bacteria and some chemolithoautotrophs, (3) 3-hydroxypropionate bi-cycle in photosynthetic green nonsulfur bacteria, two variants of 4-hydroxybutyrate pathways in Crenarchaeota called (4) hydroxypropionate-hydroxybutyrate cycle and (5) dicarboxylate-hydroxybutyrate cycle, and (6) reductive acetyl-CoA pathway in methanogenic bacteria.

Pentose phosphate pathway (Pentose phosphate cycle) (module M00004, complete in this genome)
(1) beta-D-Glucose 6-phosphate => D-Glucono-1,5-lactone 6-phosphate. beta-D-Glucose 6-phosphate + NADP+ <=> D-Glucono-1,5-lactone 6-phosphate + NADPH + H+ (R02736, EC 1.1.1.363, 1.1.1.49). Catalysed by glucose-6-phosphate 1-dehydrogenase: LROSL1_0245, LROSL1_2341. Alternatively: beta-D-Glucose 6-phosphate + NAD+ <=> D-Glucono-1,5-lactone 6-phosphate + NADH + H+ (R10907, EC 1.1.1.363). Catalysed by glucose-6-phosphate 1-dehydrogenase: LROSL1_0245, LROSL1_2341.
(2) D-Glucono-1,5-lactone 6-phosphate => 6-Phospho-D-gluconate. D-Glucono-1,5-lactone 6-phosphate + H2O <=> 6-Phospho-D-gluconate (R02035, EC 3.1.1.31). Catalysed by 6-phosphogluconolactonase: LROSL1_1695.
(3) 6-Phospho-D-gluconate => D-Ribulose 5-phosphate. 6-Phospho-D-gluconate + NADP+ <=> D-Ribulose 5-phosphate + CO2 + NADPH + H+ (R01528, EC 1.1.1.44). Catalysed by 6-phosphogluconate dehydrogenase: LROSL1_1650, LROSL1_2352. Alternatively: 6-Phospho-D-gluconate + NAD+ <=> D-Ribulose 5-phosphate + CO2 + NADH + H+ (R10221, EC 1.1.1.343). Catalysed by 6-phosphogluconate dehydrogenase: LROSL1_1650, LROSL1_2352.
(4) D-Ribulose 5-phosphate <=> D-Xylulose 5-phosphate (R01529, EC 5.1.3.1). Catalysed by ribulose-phosphate 3-epimerase: LROSL1_1139.
(5) From the product of step 3: D-Ribulose 5-phosphate <=> D-Ribose 5-phosphate. D-Ribose 5-phosphate <=> D-Ribulose 5-phosphate (R01056, EC 5.3.1.6). Catalysed by ribose 5-phosphate isomerase A: LROSL1_2013.
(6) D-Ribose 5-phosphate + D-Xylulose 5-phosphate <=> Sedoheptulose 7-phosphate + D-Glyceraldehyde 3-phosphate. Sedoheptulose 7-phosphate + D-Glyceraldehyde 3-phosphate <=> D-Ribose 5-phosphate + D-Xylulose 5-phosphate (R01641, EC 2.2.1.1). Catalysed by transketolase: LROSL1_0042, LROSL1_2028.
(7) Sedoheptulose 7-phosphate + D-Glyceraldehyde 3-phosphate <=> D-Erythrose 4-phosphate + D-Fructose 6-phosphate (R08575, EC 2.2.1.2). Catalysed by transaldolase: LROSL1_1644.
(8) D-Erythrose 4-phosphate + D-Xylulose 5-phosphate <=> D-Fructose 6-phosphate + D-Glyceraldehyde 3-phosphate. D-Fructose 6-phosphate + D-Glyceraldehyde 3-phosphate <=> D-Erythrose 4-phosphate + D-Xylulose 5-phosphate (R01067, EC 2.2.1.1). Catalysed by transketolase: LROSL1_0042, LROSL1_2028.
(9) D-Fructose 6-phosphate <=> alpha-D-Glucose 6-phosphate. alpha-D-Glucose 6-phosphate <=> D-Fructose 6-phosphate (R13199, EC 5.3.1.9). Catalysed by glucose-6-phosphate isomerase: LROSL1_1851.
(10) alpha-D-Glucose 6-phosphate <=> beta-D-Glucose 6-phosphate (R02739, EC 5.3.1.9). Catalysed by glucose-6-phosphate isomerase: LROSL1_1851.

Glycolysis, core module involving three-carbon compounds (module M00002, complete in this genome)
(1) Glycerone phosphate <=> D-Glyceraldehyde 3-phosphate. D-Glyceraldehyde 3-phosphate <=> Glycerone phosphate (R01015, EC 5.3.1.1). Catalysed by triosephosphate isomerase (TIM): LROSL1_1885.
(2) D-Glyceraldehyde 3-phosphate <=> 3-Phospho-D-glyceroyl phosphate. D-Glyceraldehyde 3-phosphate + Orthophosphate + NAD+ <=> 3-Phospho-D-glyceroyl phosphate + NADH + H+ (R01061, EC 1.2.1.12). Catalysed by glyceraldehyde 3-phosphate dehydrogenase (phosphorylating): LROSL1_0411, LROSL1_0529, LROSL1_1887.
(3) 3-Phospho-D-glyceroyl phosphate <=> 3-Phospho-D-glycerate. ATP + 3-Phospho-D-glycerate <=> ADP + 3-Phospho-D-glyceroyl phosphate (R01512, EC 2.7.2.3). Catalysed by phosphoglycerate kinase: LROSL1_1886.
(4) 3-Phospho-D-glycerate <=> 2-Phospho-D-glycerate. 2-Phospho-D-glycerate <=> 3-Phospho-D-glycerate (R01518, EC 5.4.2.11). Catalysed by 2,3-bisphosphoglycerate-dependent phosphoglycerate mutase: LROSL1_0481, LROSL1_0763.
(5) 2-Phospho-D-glycerate <=> Phosphoenolpyruvate. 2-Phospho-D-glycerate <=> Phosphoenolpyruvate + H2O (R00658, EC 4.2.1.11). Catalysed by enolase 1/2/3: LROSL1_1884.
(6) Phosphoenolpyruvate => Pyruvate. ATP + Pyruvate <=> ADP + Phosphoenolpyruvate (R00200, EC 2.7.1.40). Catalysed by pyruvate kinase: LROSL1_1346.

Cysteine biosynthesis, serine => cysteine (module M00021, complete in this genome)
(1) L-Serine => O-Acetyl-L-serine. L-Serine + Acetyl-CoA <=> O-Acetyl-L-serine + CoA (R00586, EC 2.3.1.30). Catalysed by serine O-acetyltransferase: LROSL1_0388, LROSL1_2464.
(2) O-Acetyl-L-serine + Hydrogen sulfide => L-Cysteine. O-Acetyl-L-serine + Hydrogen sulfide <=> L-Cysteine + Acetate (R00897, EC 2.5.1.47). Catalysed by cysteine synthase: LROSL1_0389.

Phosphate acetyltransferase-acetate kinase pathway, acetyl-CoA => acetate (module M00579, complete in this genome)
(1) Acetyl-CoA <=> Acetyl phosphate. Acetyl-CoA + Orthophosphate <=> CoA + Acetyl phosphate (R00230, EC 2.3.1.8). Catalysed by phosphate acetyltransferase: LROSL1_1874.
(2) Acetyl phosphate <=> Acetate. ATP + Acetate <=> ADP + Acetyl phosphate (R00315, EC 2.7.2.1). Catalysed by acetate kinase: LROSL1_1556, LROSL1_1719.

Further reactions
Fumarate <=> (S)-Malate. (S)-Malate <=> Fumarate + H2O (R01082, EC 4.2.1.2). Catalysed by fumarate hydratase, class II: LROSL1_0172.
Crotonoyl-CoA <=> (S)-3-Hydroxybutanoyl-CoA. (S)-3-Hydroxybutanoyl-CoA <=> Crotonoyl-CoA + H2O (R03026, EC 4.2.1.150). Catalysed by short-chain-enoyl-CoA hydratase: LROSL1_1632.
Acetoacetyl-CoA <=> Acetyl-CoA. 2 Acetyl-CoA <=> CoA + Acetoacetyl-CoA (R00238, EC 2.3.1.9). Catalysed by acetyl-CoA C-acetyltransferase: LROSL1_2351.
(R)-3-Hydroxybutanoyl-CoA <=> Crotonoyl-CoA. (R)-3-Hydroxybutanoyl-CoA <=> Crotonoyl-CoA + H2O (R03027, EC 4.2.1.55). Catalysed by 3-hydroxybutyryl-CoA dehydratase: LROSL1_1633.
alpha-D-Glucose => alpha-D-Glucose 6-phosphate. ATP + alpha-D-Glucose <=> ADP + alpha-D-Glucose 6-phosphate (R01786, EC 2.7.1.2). Catalysed by glucokinase: LROSL1_1853.
Glycine => L-Serine. 5,10-Methylenetetrahydrofolate + Glycine + H2O <=> Tetrahydrofolate + L-Serine (R00945, EC 2.1.2.1). Catalysed by glycine hydroxymethyltransferase: LROSL1_1818.
Glycine => Ammonia. Glycine + Tetrahydrofolate + NAD+ <=> 5,10-Methylenetetrahydrofolate + Ammonia + CO2 + NADH + H+ (R01221, EC 1.4.1.27). Catalysed by dihydrolipoyl dehydrogenase: LROSL1_1453.
(S)-Malate <=> Pyruvate. (S)-Malate + NAD+ <=> Pyruvate + CO2 + NADH + H+ (R00214, EC 1.1.1.38). Catalysed by malate dehydrogenase (oxaloacetate-decarboxylating): LROSL1_1472.
Formate + Tetrahydrofolate => 10-Formyltetrahydrofolate. Tetrahydrofolate + Formate + ATP <=> ADP + Orthophosphate + 10-Formyltetrahydrofolate (R00943, EC 6.3.4.3). Catalysed by formate--tetrahydrofolate ligase: LROSL1_1245.
10-Formyltetrahydrofolate => 5,10-Methenyltetrahydrofolate. 5,10-Methenyltetrahydrofolate + H2O <=> 10-Formyltetrahydrofolate + H+ (R01655, EC 3.5.4.9). Catalysed by methylenetetrahydrofolate dehydrogenase (NADP+) / methenyltetrahydrofolate cyclohydrolase: LROSL1_1119.
5,10-Methenyltetrahydrofolate => 5,10-Methylenetetrahydrofolate. 5,10-Methylenetetrahydrofolate + NADP+ <=> 5,10-Methenyltetrahydrofolate + NADPH (R01220, EC 1.5.1.5). Catalysed by methylenetetrahydrofolate dehydrogenase (NADP+) / methenyltetrahydrofolate cyclohydrolase: LROSL1_1119.
D-Ribulose 5-phosphate + Formaldehyde <=> D-arabino-Hex-3-ulose 6-phosphate (R05338, EC 4.1.2.43). Catalysed by 3-hexulose-6-phosphate synthase: LROSL1_0262.
Dihydrolipoylprotein => Lipoylprotein. Dihydrolipoylprotein + NAD+ <=> Lipoylprotein + NADH + H+ (R03815, EC 1.8.1.4). Catalysed by dihydrolipoyl dehydrogenase: LROSL1_1453.
3-Phospho-D-glycerate => 3-Phosphonooxypyruvate. 3-Phospho-D-glycerate + NAD+ <=> 3-Phosphonooxypyruvate + NADH + H+ (R01513, EC 1.1.1.95). Catalysed by D-3-phosphoglycerate dehydrogenase / 2-oxoglutarate reductase: LROSL1_0132.
D-Ribose 5-phosphate <=> 5-Phospho-alpha-D-ribose 1-diphosphate. ATP + D-Ribose 5-phosphate <=> AMP + 5-Phospho-alpha-D-ribose 1-diphosphate (R01049, EC 2.7.6.1). Catalysed by ribose-phosphate pyrophosphokinase: LROSL1_0695, LROSL1_1659.
Pyruvate => Acetyl-CoA. Pyruvate + CoA + NAD+ <=> Acetyl-CoA + CO2 + NADH + H+ (R00209, EC 1.2.1.104). Catalysed by pyruvate dehydrogenase E1 component subunit alpha: LROSL1_1456; pyruvate dehydrogenase E1 component subunit beta: LROSL1_1455; dihydrolipoyl dehydrogenase: LROSL1_1453; pyruvate dehydrogenase E2 component (dihydrolipoyllysine-residue acetyltransferase): LROSL1_1454.
Crotonoyl-CoA => Butanoyl-CoA. Butanoyl-CoA + NAD+ <=> Crotonoyl-CoA + NADH + H+ (R01171, EC 1.3.1.44). Catalysed by enoyl-[acyl-carrier protein] reductase / trans-2-enoyl-CoA reductase (NAD+): LROSL1_1630.
(S)-3-Hydroxybutanoyl-CoA <=> Acetoacetyl-CoA. (S)-3-Hydroxybutanoyl-CoA + NADP+ <=> Acetoacetyl-CoA + NADPH + H+ (R01976, EC 1.1.1.157). Catalysed by 3-hydroxybutyryl-CoA dehydrogenase: LROSL1_1859.
2-Oxoglutarate => Succinyl-CoA. 2-Oxoglutarate + CoA + NAD+ <=> Succinyl-CoA + CO2 + NADH + H+ (R08549, EC 1.2.1.105). Catalysed by dihydrolipoyl dehydrogenase: LROSL1_1453.
alpha-D-Glucose 6-phosphate <=> beta-D-Fructose 6-phosphate (R02740, EC 5.3.1.9). Catalysed by glucose-6-phosphate isomerase: LROSL1_1851.
Ammonia => Carbamoyl phosphate. ATP + Ammonia + HCO3- <=> ADP + Carbamoyl phosphate + H2O (R00150, EC 2.7.2.2). Catalysed by carbamate kinase: LROSL1_1511, LROSL1_1532.
D-Gluconic acid => 6-Phospho-D-gluconate. ATP + D-Gluconic acid <=> ADP + 6-Phospho-D-gluconate (R01737, EC 2.7.1.12). Catalysed by gluconokinase: LROSL1_0869.
Links beta-D-Glucose and D-Glucono-1,5-lactone. beta-D-Glucose + NAD+ <=> D-Glucono-1,5-lactone + NADH + H+ (R01520, EC 1.1.1.47). Catalysed by glucose 1-dehydrogenase: LROSL1_2475.
Links beta-D-Glucose and D-Glucono-1,5-lactone. beta-D-Glucose + NADP+ <=> D-Glucono-1,5-lactone + NADPH + H+ (R01521, EC 1.1.1.47). Catalysed by glucose 1-dehydrogenase: LROSL1_2475.

Modules complete in this genome
Cysteine biosynthesis, serine => cysteine (M00021)
Glycolysis, core module involving three-carbon compounds (M00002)
Pentose phosphate pathway (Pentose phosphate cycle) (M00004)
PRPP biosynthesis, ribose-5P => PRPP (M00005)
Pentose phosphate pathway, oxidative phase, glucose-6P => ribulose-5P (M00006)
Pentose phosphate pathway, non-oxidative phase, fructose-6P => ribose-5P (M00007)
Phosphate acetyltransferase-acetate kinase pathway, acetyl-CoA => acetate (M00579)
Pyruvate oxidation, pyruvate => acetyl-CoA (M00307)
